A KEGG organism pathway
Organism: Luteitalea pratensis (Prokaryotes > Bacteria > Acidobacteriota > Luteitalea) (part 5 of 8)
Projected from a reference pathway through KEGG orthologs, so not all of it need apply to this organism.

Reaction sequence 77:
(4) Xanthine <=> Urate. Reaction R02103 (hcrB_1, hcrB_2, hcrC_1, xdhA_1, hcrC_2, cutS_2), as in step 7 of reaction sequence 16.

Reaction sequence 78 (genes listed for only part of it):
(1) 5-(2-Hydroxyethyl)-4-methylthiazole <=> 4-Methyl-5-(2-phosphooxyethyl)thiazole. Reaction R04448. No gene is listed for this step.
(2) New starting compound: 4-Amino-5-hydroxymethyl-2-methylpyrimidine <=> 4-Amino-2-methyl-5-(phosphooxymethyl)pyrimidine. ATP + 4-Amino-5-hydroxymethyl-2-methylpyrimidine <=> ADP + 4-Amino-2-methyl-5-(phosphooxymethyl)pyrimidine (R03471, EC 2.7.1.49). Catalysed by hydroxymethylpyrimidine/phosphomethylpyrimidine kinase: thiD.
(3) 4-Amino-2-methyl-5-(phosphooxymethyl)pyrimidine <=> 4-Amino-5-hydroxymethyl-2-methylpyrimidine diphosphate. Reaction R04509 (thiD), as in step 7 of reaction sequence 60.
(4) 4-Amino-5-hydroxymethyl-2-methylpyrimidine diphosphate + 4-Methyl-5-(2-phosphooxyethyl)thiazole <=> Thiamin monophosphate. 4-Amino-5-hydroxymethyl-2-methylpyrimidine diphosphate + 4-Methyl-5-(2-phosphooxyethyl)thiazole <=> Diphosphate + Thiamin monophosphate (R03223, EC 2.5.1.3). Catalysed by thiamine-phosphate pyrophosphorylase: thiE, tenI.

Reaction sequence 79 (genes listed for only part of it):
(1) Sedoheptulose 7-phosphate <=> D-glycero-alpha-D-manno-Heptose 7-phosphate (R09769, EC 5.3.1.28). Catalysed by D-sedoheptulose 7-phosphate isomerase: gmhA_1, gmhA_2.
(2) D-glycero-alpha-D-manno-Heptose 7-phosphate <=> D-glycero-alpha-D-manno-Heptose 1,7-bisphosphate. D-glycero-alpha-D-manno-Heptose 7-phosphate + ATP <=> D-glycero-alpha-D-manno-Heptose 1,7-bisphosphate + ADP (R09770, EC 2.7.1.168). Catalysed by D-glycero-alpha-D-manno-heptose-7-phosphate kinase: LuPra_03128, LuPra_04981.
(3) D-glycero-alpha-D-manno-Heptose 1,7-bisphosphate <=> D-glycero-alpha-D-manno-Heptose 1-phosphate. D-glycero-alpha-D-manno-Heptose 1,7-bisphosphate + H2O <=> D-glycero-alpha-D-manno-Heptose 1-phosphate + Orthophosphate (R09771, EC 3.1.3.83). Catalysed by D-glycero-D-manno-heptose 1,7-bisphosphate phosphatase: gmhB.
(4) D-glycero-alpha-D-manno-Heptose 1-phosphate <=> GDP-D-glycero-alpha-D-manno-heptose. Reaction R09772. No gene is listed for this step.

Reaction sequence 80 (genes listed for only part of it):
(1) 3-Phospho-D-glycerate <=> 3-Phosphonooxypyruvate. 3-Phospho-D-glycerate + NAD+ <=> 3-Phosphonooxypyruvate + NADH + H+ (R01513, EC 1.1.1.95). Catalysed by D-3-phosphoglycerate dehydrogenase / 2-oxoglutarate reductase: serA_1 (LuPra_01910), serA_2 (LuPra_03218).
(2) 3-Phosphonooxypyruvate <=> O-Phospho-L-serine. O-Phospho-L-serine + 2-Oxoglutarate <=> 3-Phosphonooxypyruvate + L-Glutamate (R04173, EC 2.6.1.52). Catalysed by phosphoserine aminotransferase: serC_1.
(3) O-Phospho-L-serine <=> L-Serine. Reaction R00582. No gene is listed for this step.

Reaction sequence 81 (genes listed for only part of it):
(1) L-Tyrosine <=> 3,4-Dihydroxy-L-phenylalanine. L-Tyrosine + Oxygen <=> 3,4-Dihydroxy-L-phenylalanine + H2O (R00731, EC 1.14.18.1). Catalysed by tyrosinase: LuPra_00956, melC2 (LuPra_02564).
(2) 3,4-Dihydroxy-L-phenylalanine <=> Dopamine. 3,4-Dihydroxy-L-phenylalanine <=> Dopamine + CO2 (R02080, EC 4.1.1.28). Catalysed by aromatic-L-amino-acid/L-tryptophan decarboxylase: ddc_1 (LuPra_00260), ddc_2 (LuPra_06070).
(3) Dopamine <=> L-Noradrenaline. Reaction R02535. No gene is listed for this step.
(4) L-Noradrenaline <=> L-Adrenaline. Reaction R02533. No gene is listed for this step.

Reaction sequence 82 (genes listed for only part of it):
(1) 1,6-Anhydro-N-acetyl-beta-muramate <=> N-Acetylmuramic acid 6-phosphate. Reaction R12755. No gene is listed for this step.
(2) N-Acetylmuramic acid 6-phosphate <=> N-Acetylmuramate. Reaction R11785. No gene is listed for this step.
(3) N-Acetylmuramate <=> N-Acetylmuramic acid alpha-1-phosphate. N-Acetylmuramate + ATP <=> N-Acetylmuramic acid alpha-1-phosphate + ADP (R11024, EC 2.7.1.221). Catalysed by N-acetylmuramate 1-kinase: LuPra_04799.
(4) N-Acetylmuramic acid alpha-1-phosphate <=> UDP-N-acetylmuramate. N-Acetylmuramic acid alpha-1-phosphate + UTP <=> UDP-N-acetylmuramate + Diphosphate (R11025, EC 2.7.7.99). Catalysed by N-acetyl-alpha-D-muramate 1-phosphate uridylyltransferase: rfbF_2 (LuPra_04980).

Further reactions:
* (S)-3-Hydroxyhexadecanoyl-CoA <=> 3-Oxopalmitoyl-CoA. (S)-3-Hydroxyhexadecanoyl-CoA + NAD+ <=> 3-Oxopalmitoyl-CoA + NADH + H+ (R04737, EC 1.1.1.35). Catalysed by 3-hydroxyacyl-CoA dehydrogenase: fadB (LuPra_04019), fadN (LuPra_05978).
* 3-Oxopalmitoyl-CoA <=> Tetradecanoyl-CoA + Acetyl-CoA. Tetradecanoyl-CoA + Acetyl-CoA <=> CoA + 3-Oxopalmitoyl-CoA (R03991, EC 2.3.1.16). Catalysed by acetyl-CoA acyltransferase: fadA (LuPra_05980).
* (S)-3-Hydroxytetradecanoyl-CoA <=> 3-Oxotetradecanoyl-CoA. (S)-3-Hydroxytetradecanoyl-CoA + NAD+ <=> 3-Oxotetradecanoyl-CoA + NADH (R04739, EC 1.1.1.35). Catalysed by 3-hydroxyacyl-CoA dehydrogenase: fadB, fadN.
* 3-Oxotetradecanoyl-CoA <=> Lauroyl-CoA + Acetyl-CoA. Lauroyl-CoA + Acetyl-CoA <=> CoA + 3-Oxotetradecanoyl-CoA (R03858, EC 2.3.1.16). Catalysed by acetyl-CoA acyltransferase: fadA.
* (S)-3-Hydroxydodecanoyl-CoA <=> 3-Oxododecanoyl-CoA. (S)-3-Hydroxydodecanoyl-CoA + NAD+ <=> 3-Oxododecanoyl-CoA + NADH + H+ (R04741, EC 1.1.1.35). Catalysed by 3-hydroxyacyl-CoA dehydrogenase: fadB, fadN.
* 3-Oxododecanoyl-CoA <=> Decanoyl-CoA + Acetyl-CoA. Decanoyl-CoA + Acetyl-CoA <=> CoA + 3-Oxododecanoyl-CoA (R04742, EC 2.3.1.16). Catalysed by acetyl-CoA acyltransferase: fadA.
* (S)-Hydroxydecanoyl-CoA <=> 3-Oxodecanoyl-CoA. (S)-Hydroxydecanoyl-CoA + NAD+ <=> 3-Oxodecanoyl-CoA + NADH + H+ (R04743, EC 1.1.1.35). Catalysed by 3-hydroxyacyl-CoA dehydrogenase: fadB, fadN.
* 3-Oxodecanoyl-CoA <=> Octanoyl-CoA + Acetyl-CoA. Octanoyl-CoA + Acetyl-CoA <=> CoA + 3-Oxodecanoyl-CoA (R03778, EC 2.3.1.16). Catalysed by acetyl-CoA acyltransferase: fadA.
* (S)-3-Hydroxyoctanoyl-CoA <=> 3-Oxooctanoyl-CoA. (S)-3-Hydroxyoctanoyl-CoA + NAD+ <=> 3-Oxooctanoyl-CoA + NADH + H+ (R04745, EC 1.1.1.35). Catalysed by 3-hydroxyacyl-CoA dehydrogenase: fadB, fadN.
* 3-Oxooctanoyl-CoA <=> Hexanoyl-CoA + Acetyl-CoA. Hexanoyl-CoA + Acetyl-CoA <=> CoA + 3-Oxooctanoyl-CoA (R04747, EC 2.3.1.16). Catalysed by acetyl-CoA acyltransferase: fadA.
* (S)-Hydroxyhexanoyl-CoA <=> 3-Oxohexanoyl-CoA. (S)-Hydroxyhexanoyl-CoA + NAD+ <=> 3-Oxohexanoyl-CoA + NADH + H+ (R04748, EC 1.1.1.35). Catalysed by 3-hydroxyacyl-CoA dehydrogenase: fadB, fadN.
* 3-Oxohexanoyl-CoA <=> Butanoyl-CoA + Acetyl-CoA. Acetyl-CoA + Butanoyl-CoA <=> CoA + 3-Oxohexanoyl-CoA (R01177, EC 2.3.1.16, 2.3.1.9). Catalysed by acetyl-CoA C-acetyltransferase: thlA_1 (LuPra_03382), thlA_2 (LuPra_03723); acetyl-CoA acyltransferase: fadA.
* Crotonoyl-CoA <=> (S)-3-Hydroxybutanoyl-CoA. (S)-3-Hydroxybutanoyl-CoA <=> Crotonoyl-CoA + H2O (R03026, EC 4.2.1.150). Catalysed by short-chain-enoyl-CoA hydratase: echA8 (LuPra_04458).
* (S)-3-Hydroxybutanoyl-CoA <=> Acetoacetyl-CoA. (S)-3-Hydroxybutanoyl-CoA + NAD+ <=> Acetoacetyl-CoA + NADH + H+ (R01975, EC 1.1.1.35). Catalysed by 3-hydroxyacyl-CoA dehydrogenase: fadB, fadN.
* Acetoacetyl-CoA <=> Acetyl-CoA. 2 Acetyl-CoA <=> CoA + Acetoacetyl-CoA (R00238, EC 2.3.1.16, 2.3.1.9). Catalysed by acetyl-CoA C-acetyltransferase: thlA_1, thlA_2; acetyl-CoA acyltransferase: fadA.
* 7,9,12-Octaketide intermediate 3 <=> Octaketide bicyclic intermediate. 7,9,12-Octaketide intermediate 3 <=> Octaketide bicyclic intermediate + H2O (R09305, EC 4.-.-.-). Catalysed by cyclase: blaB1 (LuPra_03798).
* Catechol <=> 2-Hydroxymuconate semialdehyde. Catechol + Oxygen <=> 2-Hydroxymuconate semialdehyde (R00816, EC 1.13.11.2). Catalysed by catechol 2,3-dioxygenase: catE (LuPra_00214).
* Acetaldehyde <=> Acetyl-CoA. Acetaldehyde + CoA + NAD+ <=> Acetyl-CoA + NADH + H+ (R00228, EC 1.2.1.10). Catalysed by acetaldehyde dehydrogenase (acetylating): adhE (LuPra_03465).
* 4-Methylcatechol <=> 2-Hydroxy-5-methyl-cis,cis-muconic semialdehyde. 4-Methylcatechol + Oxygen <=> 2-Hydroxy-5-methyl-cis,cis-muconic semialdehyde (R05295, EC 1.13.11.2). Catalysed by catechol 2,3-dioxygenase: catE.
* 3-Oxo-OPC8-CoA <=> OPC6-CoA. OPC6-CoA + Acetyl-CoA <=> CoA + 3-Oxo-OPC8-CoA (R07891, EC 2.3.1.16). Catalysed by acetyl-CoA acyltransferase: fadA.
* 3-Oxo-OPC6-CoA <=> OPC4-CoA. OPC4-CoA + Acetyl-CoA <=> CoA + 3-Oxo-OPC6-CoA (R07895, EC 2.3.1.16). Catalysed by acetyl-CoA acyltransferase: fadA.
* 3-Oxo-OPC4-CoA <=> (+)-7-Isojasmonic acid CoA. (+)-7-Isojasmonic acid CoA + Acetyl-CoA <=> CoA + 3-Oxo-OPC4-CoA (R07899, EC 2.3.1.16). Catalysed by acetyl-CoA acyltransferase: fadA.
* Dolichyl phosphate <=> Dolichyl beta-D-glucosyl phosphate. UDP-glucose + Dolichyl phosphate <=> UDP + Dolichyl beta-D-glucosyl phosphate (R01005, EC 2.4.1.117). Catalysed by dolichyl-phosphate beta-glucosyltransferase: pgaC_1 (LuPra_00936).
* (2S)-Ethylmalonyl-CoA <=> (2R)-Ethylmalonyl-CoA (R09979, EC 5.1.99.1). Catalysed by methylmalonyl-CoA/ethylmalonyl-CoA epimerase: LuPra_01453.
* 2-Oxoglutarate <=> L-Glutamate. L-Glutamate + NADP+ + H2O <=> 2-Oxoglutarate + Ammonia + NADPH + H+ (R00248, EC 1.4.1.13). Catalysed by glutamate synthase (NADPH) large chain: gltB_2 (LuPra_05559); glutamate synthase (NADPH) small chain: gltB_1 (LuPra_05558).
* D-Erythrose 4-phosphate + Glycerone phosphate <=> Sedoheptulose 1,7-bisphosphate. Sedoheptulose 1,7-bisphosphate <=> Glycerone phosphate + D-Erythrose 4-phosphate (R01829, EC 4.1.2.13). Catalysed by fructose-bisphosphate aldolase, class I: fbaB.
* Geranylgeranyl diphosphate <=> Prephytoene diphosphate. 2 Geranylgeranyl diphosphate <=> Diphosphate + Prephytoene diphosphate (R02065, EC 2.5.1.32). Catalysed by 15-cis-phytoene synthase: crtM_1 (LuPra_06014).
* Prephytoene diphosphate <=> 15-cis-Phytoene. Prephytoene diphosphate <=> Diphosphate + 15-cis-Phytoene (R04218, EC 2.5.1.32). Catalysed by 15-cis-phytoene synthase: crtM_1.
* trans-Anhydromevalonate 5-phosphate <=> Isopentenyl phosphate. trans-Anhydromevalonate 5-phosphate <=> Isopentenyl phosphate + CO2 (R12895, EC 4.1.1.126). Catalysed by flavin prenyltransferase: LuPra_04437.
* (1R,6R)-6-Hydroxy-2-succinylcyclohexa-2,4-diene-1-carboxylate <=> 2-Succinylbenzoate. 2-Succinylbenzoate + H2O <=> (1R,6R)-6-Hydroxy-2-succinylcyclohexa-2,4-diene-1-carboxylate (R04031, EC 4.2.1.113). Catalysed by o-succinylbenzoate synthase: menC (LuPra_01243).
* L-2-Aminoadipate <=> 2-Oxoadipate. L-2-Aminoadipate + 2-Oxoglutarate <=> 2-Oxoadipate + L-Glutamate (R01939, EC 2.6.1.39). Catalysed by 2-aminoadipate transaminase: lysN_2.
* D-Glycerate <=> 2-Phospho-D-glycerate. D-Glycerate + ATP <=> 2-Phospho-D-glycerate + ADP (R08572, EC 2.7.1.165). Catalysed by glycerate 2-kinase: ttuD (LuPra_04253).
* D-Ribulose 1-phosphate <=> Glycerone phosphate. D-Ribulose 1-phosphate <=> Glycerone phosphate + Glycolaldehyde (R12696, EC 4.1.2.17). Catalysed by L-fuculose-phosphate aldolase: mtnB_2 (LuPra_00618).
* Demethylmenaquinol <=> Menaquinol. Demethylmenaquinol + S-Adenosyl-L-methionine <=> Menaquinol + S-Adenosyl-L-homocysteine (R09736, EC 2.1.1.163). Catalysed by demethylmenaquinone methyltransferase / 2-methoxy-6-polyprenyl-1,4-benzoquinol methylase: ubiE_3 (LuPra_00745), ubiE_7 (LuPra_04436).
* 4-Hydroxybenzoate + all-trans-Polyprenyl diphosphate <=> 4-Hydroxy-3-polyprenylbenzoate. all-trans-Polyprenyl diphosphate + 4-Hydroxybenzoate <=> 4-Hydroxy-3-polyprenylbenzoate + Diphosphate (R05000, EC 2.5.1.39). Catalysed by 4-hydroxybenzoate polyprenyltransferase: ubiA (LuPra_04438).
* 4-Hydroxy-3-polyprenylbenzoate <=> 2-Polyprenylphenol. 2-Polyprenylphenol + CO2 <=> 4-Hydroxy-3-polyprenylbenzoate (R04985, EC 4.1.1.98). Catalysed by flavin prenyltransferase: LuPra_04437.
* 2-Methoxy-6-all-trans-polyprenyl-1,4-benzoquinol <=> 5-Methoxy-2-methyl-3-(all-trans-polyprenyl)benzene-1,4-diol. S-Adenosyl-L-methionine + 2-Methoxy-6-all-trans-polyprenyl-1,4-benzoquinol <=> S-Adenosyl-L-homocysteine + 5-Methoxy-2-methyl-3-(all-trans-polyprenyl)benzene-1,4-diol (R09737, EC 2.1.1.201). Catalysed by demethylmenaquinone methyltransferase / 2-methoxy-6-polyprenyl-1,4-benzoquinol methylase: ubiE_3, ubiE_7.
* UDP-glucose <=> UDP-glucuronate. UDP-glucose + H2O + 2 NAD+ <=> UDP-glucuronate + 2 NADH + 2 H+ (R00286, EC 1.1.1.22). Catalysed by UDPglucose 6-dehydrogenase: tuaD_1 (LuPra_03837), tuaD_2 (LuPra_04984).
* Xylitol <=> D-Xylulose. Xylitol + NAD+ <=> D-Xylulose + NADH + H+ (R01896, EC 1.1.1.14). Catalysed by L-iditol 2-dehydrogenase: LuPra_03105.
* D-Xylulose <=> D-Xylulose 5-phosphate. ATP + D-Xylulose <=> ADP + D-Xylulose 5-phosphate (R01639, EC 2.7.1.17). Catalysed by xylulokinase: xylB (LuPra_02892).
* Cob(II)yrinate a,c diamide <=> Adenosyl cobyrinate a,c diamide. 2 ATP + 2 Cob(II)yrinate a,c diamide + [Reduced NADPH---hemoprotein reductase] <=> 2 Triphosphate + 2 Adenosyl cobyrinate a,c diamide + [Oxidized NADPH---hemoprotein reductase] (R12184, EC 2.5.1.17). Catalysed by cob(I)alamin adenosyltransferase: yvqK (LuPra_00706).
* Heparan sulfate <=> (GlcA)2 (GlcN)1 (GlcNAc)1 (LIdoA)1 (S)4. Heparan sulfate + H2O <=> Heparan sulfate + G13034 (R07811, EC 3.2.1.166). Catalysed by heparanase: LuPra_05369.
* (GlcA)2 (GlcN)1 (GlcNAc)1 (LIdoA)1 (S)4 <=> (GlcA)2 (GlcN)1 (GlcNAc)1 (LIdoA)1 (S)3. G13034 + H2O <=> G13035 + Sulfate (R07812, EC 3.1.6.13). Catalysed by iduronate 2-sulfatase: betC_1 (LuPra_00139).
* (GlcA)2 (GlcN)1 (GlcNAc)1 (S)3 <=> (GlcA)2 (GlcN)1 (GlcNAc)1 (S)2. G13036 + H2O <=> G13037 + Sulfate (R07814, EC 3.10.1.1). Catalysed by N-sulfoglucosamine sulfohydrolase: betC_6 (LuPra_04148).
* (GlcA)1 (GlcNAc)1 (S)1 <=> (GlcA)1 (GlcNAc)1. G09660 + H2O <=> G02632 + Sulfate (R07819, EC 3.1.6.14). Catalysed by N-acetylglucosamine-6-sulfatase: betC_2 (LuPra_00356).
* Tetracycline <=> Chlortetracycline. Tetracycline + FADH2 + Cl- + Oxygen + H+ <=> Chlortetracycline + FAD + 2 H2O (R11478, EC 1.14.19.49). Catalysed by tetracycline 7-halogenase / FADH2 O2-dependent halogenase: LuPra_02345.
* (3S)-3-Hydroxyadipyl-CoA <=> 3-Oxoadipyl-CoA. (3S)-3-Hydroxyadipyl-CoA + NAD+ <=> 3-Oxoadipyl-CoA + NADH + H+ (R06941, EC 1.1.1.157). Catalysed by 3-hydroxybutyryl-CoA dehydrogenase: mmgB (LuPra_03381).
* 3-Oxoadipyl-CoA <=> Succinyl-CoA. Succinyl-CoA + Acetyl-CoA <=> CoA + 3-Oxoadipyl-CoA (R00829, EC 2.3.1.16). Catalysed by acetyl-CoA acyltransferase: fadA.
* Isopenicillin N <=> Penicillin N (R04147, EC 5.1.1.17). Catalysed by isopenicillin-N epimerase: cefD_4 (LuPra_04390).
* Oxaloacetate <=> L-Aspartate. L-Aspartate + 2-Oxoglutarate <=> Oxaloacetate + L-Glutamate (R00355, EC 2.6.1.1). Catalysed by aspartate aminotransferase: LuPra_03702.
* Pyruvate <=> L-Alanine. L-Alanine + 2-Oxoglutarate <=> Pyruvate + L-Glutamate (R00258, EC 2.6.1.2). Catalysed by alanine-synthesizing transaminase: alaA_1 (LuPra_00476), alaA_2 (LuPra_06198).
* N-Acetyl-L-citrulline <=> L-Citrulline. N-Acetyl-L-citrulline + H2O <=> Acetate + L-Citrulline (R09107, EC 3.5.1.16). Catalysed by acetylornithine deacetylase: argE_1, argE_2.
* Anthraniloyl-CoA <=> 2-Methylquinolin-4-ol. Anthraniloyl-CoA + 2 Malonyl-CoA <=> 2-Methylquinolin-4-ol + 3 CO2 + 3 CoA (R12049, EC 2.3.1.-). Catalysed by acyl carrier protein: acpP (LuPra_04425), LuPra_05572.
* Indoleglycerol phosphate <=> Indole. Indoleglycerol phosphate <=> Indole + D-Glyceraldehyde 3-phosphate (R02340, EC 4.2.1.20). Catalysed by tryptophan synthase alpha chain: trpA; tryptophan synthase beta chain: trpB_2; tryptophan synthase beta chain: trpB_1.
* 2-Dehydropantoate <=> (R)-Pantoate. (R)-Pantoate + NADP+ <=> 2-Dehydropantoate + NADPH + H+ (R02472, EC 1.1.1.169). Catalysed by 2-dehydropantoate 2-reductase: LuPra_06050.
* Acetate <=> Acetyl-CoA. ATP + Acetate + CoA <=> AMP + Diphosphate + Acetyl-CoA (R00235, EC 6.2.1.1). Catalysed by acetyl-CoA synthetase: acsA (LuPra_00509).
* D-Glucose 1-phosphate <=> UDP-glucose. UTP + D-Glucose 1-phosphate <=> Diphosphate + UDP-glucose (R00289, EC 2.7.7.9). Catalysed by UTP--glucose-1-phosphate uridylyltransferase: gtaB (LuPra_00012).
* L-Gulonate <=> L-Gulono-1,4-lactone. L-Gulono-1,4-lactone + H2O <=> L-Gulonate (R02933, EC 3.1.1.17). Catalysed by gluconolactonase: gnl (LuPra_01782).
* 5,10-Methylenetetrahydrofolate <=> 5-Methyltetrahydrofolate. 5-Methyltetrahydrofolate + NAD+ <=> 5,10-Methylenetetrahydrofolate + NADH + H+ (R07168, EC 1.5.1.54). Catalysed by methionine synthase / methylenetetrahydrofolate reductase (NADH): yitJ_1.
* D-Galactonate <=> 2-Dehydro-3-deoxy-D-galactonate. D-Galactonate <=> 2-Dehydro-3-deoxy-D-galactonate + H2O (R03033, EC 4.2.1.6). Catalysed by galactonate dehydratase: dgoD_1 (LuPra_00229), dgoD_4 (LuPra_03167).
* Thiamin monophosphate <=> Thiamine. Thiamin monophosphate + H2O <=> Thiamine + Orthophosphate (R02135, EC 3.1.3.1, 3.1.3.100). Catalysed by alkaline phosphatase: phoA_1, phoA_2; ribosome biogenesis GTPase / thiamine phosphate phosphatase: rsgA (LuPra_04627).
* L-Tryptophan <=> Tryptamine. L-Tryptophan <=> Tryptamine + CO2 (R00685, EC 4.1.1.105, 4.1.1.28). Catalysed by aromatic-L-amino-acid/L-tryptophan decarboxylase: ddc_1, ddc_2.
* L-Histidine <=> Urocanate. L-Histidine <=> Urocanate + Ammonia (R01168, EC 4.3.1.3). Catalysed by histidine ammonia-lyase: hutH (LuPra_04285).
* (S)-Malate <=> Glyoxylate. (S)-Malate + CoA <=> Acetyl-CoA + H2O + Glyoxylate (R00472, EC 2.3.3.9). Catalysed by malate synthase: aceB (LuPra_02455).
* L-Threonine <=> 2-Oxobutanoate. L-Threonine <=> 2-Oxobutanoate + Ammonia (R00996, EC 4.3.1.19). Catalysed by threonine dehydratase: ilvA (LuPra_04592), tdcB_1 (LuPra_05890), tdcB_2 (LuPra_06028).
* (Gal)1 (GlcNAc)2 (S)2 <=> (Gal)1 (GlcNAc)2 (S)1. G13073 + H2O <=> G13074 + Sulfate (R07808, EC 3.1.6.14). Catalysed by N-acetylglucosamine-6-sulfatase: betC_2.
* L-Cystathionine <=> L-Cysteine. L-Cystathionine + H2O <=> L-Cysteine + Ammonia + 2-Oxobutanoate (R01001, EC 4.4.1.1). Catalysed by cystathionine gamma-lyase: metC (LuPra_04062).
* 7,8-Dihydroneopterin 3'-triphosphate <=> 6-Pyruvoyltetrahydropterin. 7,8-Dihydroneopterin 3'-triphosphate <=> 6-Pyruvoyltetrahydropterin + Triphosphate (R04286, EC 4.2.3.12). Catalysed by 6-pyruvoyltetrahydropterin/6-carboxytetrahydropterin synthase: LuPra_02952.
* L-Tyrosine <=> Tyramine. L-Tyrosine <=> Tyramine + CO2 (R00736, EC 4.1.1.28). Catalysed by aromatic-L-amino-acid/L-tryptophan decarboxylase: ddc_1, ddc_2.
* Ammonia <=> L-Glutamine. ATP + L-Glutamate + Ammonia <=> ADP + Orthophosphate + L-Glutamine (R00253, EC 6.3.1.2). Catalysed by glutamine synthetase: glnA_1 (LuPra_03568), glnA_2 (LuPra_06186).
* (2R)-3-Sulfolactate <=> 3-Sulfopyruvate. (2R)-3-Sulfolactate + NAD+ <=> 3-Sulfopyruvate + NADH + H+ (R07136, EC 1.1.1.37). Catalysed by malate dehydrogenase: mdh_2, mdh_3.
* L-Arginine <=> L-Ornithine + Urea. L-Arginine + H2O <=> L-Ornithine + Urea (R00551, EC 3.5.3.1). Catalysed by arginase: rocF_1 (LuPra_00015), rocF_2 (LuPra_03873).
* 3-Oxopropanoate <=> Acetyl-CoA. 3-Oxopropanoate + CoA + NAD+ <=> Acetyl-CoA + CO2 + NADH + H+ (R00705, EC 1.2.1.18, 1.2.1.27). Catalysed by malonate-semialdehyde dehydrogenase (acetylating) / methylmalonate-semialdehyde dehydrogenase: iolA (LuPra_00913).
* 3-Oxopropanoate <=> Acetyl-CoA. 3-Oxopropanoate + CoA + NADP+ <=> Acetyl-CoA + CO2 + NADPH + H+ (R00706, EC 1.2.1.18). Catalysed by malonate-semialdehyde dehydrogenase (acetylating) / methylmalonate-semialdehyde dehydrogenase: iolA.
* L-Xylulose 5-phosphate <=> L-Ribulose 5-phosphate. L-Ribulose 5-phosphate <=> L-Xylulose 5-phosphate (R03244, EC 5.1.3.22). Catalysed by L-ribulose-5-phosphate 3-epimerase: LuPra_05693.
* (GalNAc)2 (GlcA)1 (LIdoA)1 (S)3 <=> (GalNAc)2 (GlcA)1 (LIdoA)1 (S)2. G13041 + H2O <=> G13042 + Sulfate (R07821, EC 3.1.6.13). Catalysed by iduronate 2-sulfatase: betC_1.
* D-Galacturonate <=> D-Tagaturonate (R01983, EC 5.3.1.12). Catalysed by glucuronate isomerase: uxaC.
* (Z)-3-Ureidoacrylate peracid <=> (Z)-3-Peroxyaminoacrylate. (Z)-3-Ureidoacrylate peracid + H2O <=> (Z)-3-Peroxyaminoacrylate + Carbamate (R09947, EC 3.5.1.110). Catalysed by ureidoacrylate peracid hydrolase: rutB_1 (LuPra_02691).
* L-Serine <=> Pyruvate. L-Serine <=> Pyruvate + Ammonia (R00220, EC 4.3.1.17, 4.3.1.19). Catalysed by L-serine dehydratase: sdaB_1 (LuPra_02220), sdaB_2 (LuPra_03332); threonine dehydratase: ilvA, tdcB_1, tdcB_2.
* CDP-3,6-dideoxy-D-glucose <=> CDP-3,6-dideoxy-D-mannose (R04266, EC 5.1.3.10). Catalysed by CDP-paratose 2-epimerase: rfbE_1 (LuPra_04958), rfbE_2 (LuPra_04961).
* L-Histidine <=> Hercynine. L-Histidine + 3 S-Adenosyl-L-methionine + H+ <=> Hercynine + 3 S-Adenosyl-L-homocysteine (R01169, EC 2.1.1.44). Catalysed by L-histidine Nalpha-methyltransferase: egtD (LuPra_04570).
* UDP-N-acetyl-alpha-D-glucosamine <=> UDP-N-acetyl-2-amino-2-deoxy-D-glucuronate. UDP-N-acetyl-alpha-D-glucosamine + 2 NAD+ + H2O <=> UDP-N-acetyl-2-amino-2-deoxy-D-glucuronate + 2 NADH + 2 H+ (R00421, EC 1.1.1.136). Catalysed by UDP-N-acetyl-D-glucosamine dehydrogenase: wbpA (LuPra_03281).
* UDP-N-acetyl-2-amino-2-deoxy-D-glucuronate <=> UDP-2-acetamido-2-deoxy-alpha-D-ribo-hex-3-uluronate. UDP-N-acetyl-2-amino-2-deoxy-D-glucuronate + NAD+ <=> UDP-2-acetamido-2-deoxy-alpha-D-ribo-hex-3-uluronate + NADH + H+ (R10140, EC 1.1.1.335). Catalysed by UDP-N-acetyl-2-amino-2-deoxyglucuronate dehydrogenase: afr_4 (LuPra_02895).
* GlcNAc-pyrophosphoryldecaprenol + dTDP-L-rhamnose <=> Rhamnosyl-N-acetyl-glucosaminyl-decaprenyl diphosphate. dTDP-L-rhamnose + GlcNAc-pyrophosphoryldecaprenol <=> dTDP + Rhamnosyl-N-acetyl-glucosaminyl-decaprenyl diphosphate (R12077, EC 2.4.1.289). Catalysed by N-acetylglucosaminyl-diphospho-decaprenol L-rhamnosyltransferase: wbbL_1 (LuPra_03147).
* 1D-myo-Inositol 3-phosphate <=> myo-Inositol. 1D-myo-Inositol 3-phosphate + H2O <=> myo-Inositol + Orthophosphate (R01187, EC 3.1.3.25). Catalysed by myo-inositol-1(or 4)-monophosphatase: suhB (LuPra_03397).
* L-Arginine <=> Agmatine. L-Arginine <=> Agmatine + CO2 (R00566, EC 4.1.1.19). Catalysed by arginine decarboxylase: speA (LuPra_03560).
* N-Acetylputrescine <=> N4-Acetylaminobutanal. N-Acetylputrescine + H2O + Oxygen <=> N4-Acetylaminobutanal + Ammonia + Hydrogen peroxide (R04025, EC 1.4.3.4). Catalysed by monoamine oxidase: LuPra_01665, puo (LuPra_06051).
* D-Ribulose 5-phosphate + Formaldehyde <=> D-arabino-Hex-3-ulose 6-phosphate (R05338, EC 4.1.2.43). Catalysed by 3-hexulose-6-phosphate synthase: hxlA (LuPra_03104).
* 5-Hydroxy-L-tryptophan <=> Serotonin. 5-Hydroxy-L-tryptophan <=> Serotonin + CO2 (R02701, EC 4.1.1.28). Catalysed by aromatic-L-amino-acid/L-tryptophan decarboxylase: ddc_1, ddc_2.
* 2-Oxo-2,3-dihydrofuran-5-acetate <=> 3-Oxoadipate. 2-Oxo-2,3-dihydrofuran-5-acetate + H2O <=> 3-Oxoadipate (R02991, EC 3.1.1.24). Catalysed by 3-oxoadipate enol-lactonase / 4-carboxymuconolactone decarboxylase: catD (LuPra_04010).
* sn-Glycerol 3-phosphate <=> 1-Acyl-sn-glycerol 3-phosphate. sn-Glycerol 3-phosphate + Acyl-CoA <=> 1-Acyl-sn-glycerol 3-phosphate + CoA (R00851, EC 2.3.1.15). Catalysed by glycerol-3-phosphate O-acyltransferase: plsB (LuPra_05592).
* 1-Acyl-sn-glycerol 3-phosphate <=> Phosphatidate. Phosphatidate + CoA <=> 1-Acyl-sn-glycerol 3-phosphate + Acyl-CoA (R02241, EC 2.3.1.51). Catalysed by 1-acyl-sn-glycerol-3-phosphate acyltransferase: plsC_1 (LuPra_03011), plsC_2 (LuPra_04909).
* Monodechloroaminopyrrolnitrin <=> Aminopyrrolnitrin. Monodechloroaminopyrrolnitrin + FADH2 + Cl- + Oxygen + H+ <=> Aminopyrrolnitrin + FAD + 2 H2O (R11106, EC 1.14.19.-). Catalysed by tetracycline 7-halogenase / FADH2 O2-dependent halogenase: LuPra_02345.
* Phenylpyruvate <=> L-Phenylalanine. L-Phenylalanine + 2-Oxoglutarate <=> Phenylpyruvate + L-Glutamate (R00694, EC 2.6.1.1, 2.6.1.9). Catalysed by aspartate aminotransferase: LuPra_03702; histidinol-phosphate aminotransferase: pat, hisC_1, hisC_2.
* 4-Aminobutanoate <=> Succinate semialdehyde. 4-Aminobutanoate + 2-Oxoglutarate <=> Succinate semialdehyde + L-Glutamate (R01648, EC 2.6.1.19). Catalysed by 4-aminobutyrate aminotransferase: dat_2 (LuPra_04375).
* Fe-coproporphyrin III <=> Heme. Fe-coproporphyrin III + 2 S-Adenosyl-L-methionine <=> Heme + 2 CO2 + 2 5'-Deoxyadenosine + 2 L-Methionine (R12002, EC 1.3.98.6). Catalysed by AdoMet-dependent heme synthase: albA_2 (LuPra_05322).
* myo-Inositol <=> D-Glucuronate. myo-Inositol + Oxygen <=> D-Glucuronate + H2O (R01184, EC 1.13.99.1). Catalysed by inositol oxygenase: LuPra_00815.
* Nitrite <=> Ammonia. Ammonia + 2 H2O + 6 Ferricytochrome c <=> Nitrite + 6 Ferrocytochrome c + 6 H+ (R05712, EC 1.7.2.2). Catalysed by nitrite reductase (cytochrome c-552): nrfA (LuPra_05653); cytochrome c nitrite reductase small subunit: nrfH (LuPra_05654).
* Starch <=> D-Glucose 1-phosphate. Starch + Orthophosphate <=> Amylose + D-Glucose 1-phosphate (R02111, EC 2.4.1.1). Catalysed by glycogen phosphorylase: glgP_2 (LuPra_04787); 4-alpha-glucanotransferase: malQ_1 (LuPra_00477), malQ_2 (LuPra_04290).
* GDP-4-dehydro-6-deoxy-D-mannose <=> GDP-L-fucose. GDP-L-fucose + NADP+ <=> GDP-4-dehydro-6-deoxy-D-mannose + NADPH + H+ (R05692, EC 1.1.1.271). Catalysed by GDP-L-fucose synthase: fcl (LuPra_06258).
* UDP-N-acetyl-alpha-D-glucosamine <=> UDP-N-acetyl-D-mannosamine (R00420, EC 5.1.3.14). Catalysed by UDP-N-acetylglucosamine 2-epimerase (non-hydrolysing): wbpI (LuPra_04971).
* Hexadecanoic acid <=> Palmitoyl-CoA. ATP + Hexadecanoic acid + CoA <=> AMP + Palmitoyl-CoA + Diphosphate (R01280, EC 6.2.1.3). Catalysed by long-chain-fatty-acid---CoA ligase: LuPra_03017, lcfB_3 (LuPra_05585), lcfB_4 (LuPra_05606).
* Ubiquinone + NADH + H+ => Ubiquinol + NAD+. Ubiquinone + NADH + H+ + 4 H+ <=> Ubiquinol + NAD+ + 4 H+ (R11945, EC 7.1.1.2). Catalysed by NADH-quinone oxidoreductase subunit A: ndhC_1 (LuPra_00108), ndhC_2 (LuPra_04951); NADH-quinone oxidoreductase subunit B: nqo6_1 (LuPra_00109), nqo6_2 (LuPra_04950); NADH-quinone oxidoreductase subunit C: nuoC (LuPra_00110), nqo5 (LuPra_04949); NADH-quinone oxidoreductase subunit D: nqo4_1 (LuPra_00111), nqo4_2 (LuPra_04948); NADH-quinone oxidoreductase subunit E: nqo2 (LuPra_04947); NADH-quinone oxidoreductase subunit F: nuoF_1 (LuPra_00112), nuoF_2 (LuPra_04946); NADH-quinone oxidoreductase subunit G: nqo3_1 (LuPra_00113), nqo3_2 (LuPra_06192); NADH-quinone oxidoreductase subunit H: nuoH (LuPra_00114), nqo8 (LuPra_04945); NADH-quinone oxidoreductase subunit I: nuoI (LuPra_00115), nqo9 (LuPra_03022); NADH-quinone oxidoreductase subunit J: nuoJ_1 (LuPra_00101), nuoJ_2 (LuPra_04944); NADH-quinone oxidoreductase subunit K: nuoK_1 (LuPra_00102), nuoK_2 (LuPra_04943); NADH-quinone oxidoreductase subunit L: nuoL (LuPra_04942); NADH-quinone oxidoreductase subunit M: nuoM_1 (LuPra_00106), nuoM_2 (LuPra_04941); NADH-quinone oxidoreductase subunit N: nuoN_1 (LuPra_00107), nuoN_2 (LuPra_04940).
* D-Ribose 5-phosphate <=> 5-Phospho-alpha-D-ribose 1-diphosphate. ATP + D-Ribose 5-phosphate <=> AMP + 5-Phospho-alpha-D-ribose 1-diphosphate (R01049, EC 2.7.6.1). Catalysed by ribose-phosphate pyrophosphokinase: prs (LuPra_04920).
* 2-Oxoadipate <=> Glutaryl-CoA. 2-Oxoadipate + CoA + NAD+ <=> Glutaryl-CoA + CO2 + NADH + H+ (R01933, EC 1.2.1.-). Catalysed by dihydrolipoyl dehydrogenase: lpdA, lpdG; 2-oxoglutarate dehydrogenase E2 component (dihydrolipoamide succinyltransferase): odhB.
* 6-Deoxy-6-sulfo-D-fructose <=> 6-Deoxy-6-sulfo-D-fructose 1-phosphate. ATP + 6-Deoxy-6-sulfo-D-fructose <=> ADP + 6-Deoxy-6-sulfo-D-fructose 1-phosphate (R10970, EC 2.7.1.184). Catalysed by sulfofructose kinase: iolC (LuPra_06052).
* Malonyl-[acyl-carrier protein] + Hexadecanoyl-[acp] <=> 3-Oxostearoyl-[acp]. Hexadecanoyl-[acp] + Malonyl-[acyl-carrier protein] <=> 3-Oxostearoyl-[acp] + Acyl-carrier protein + CO2 (R07762, EC 2.3.1.179, 2.3.1.41). Catalysed by 3-oxoacyl-[acyl-carrier-protein] synthase I: fabB; 3-oxoacyl-[acyl-carrier-protein] synthase II: fabF_1, fabF_2, fabF_3, fabF_4.
* 3-Oxostearoyl-[acp] <=> (3R)-3-Hydroxyoctadecanoyl-[acyl-carrier protein]. 3-Oxostearoyl-[acp] + NADPH + H+ <=> (3R)-3-Hydroxyoctadecanoyl-[acyl-carrier protein] + NADP+ (R07763, EC 1.1.1.100). Catalysed by 3-oxoacyl-[acyl-carrier protein] reductase: fabG_3, fabG_5, fabG_6, actIII, fabG_8, fabG_9, fabG_10.
* (3R)-3-Hydroxyoctadecanoyl-[acyl-carrier protein] <=> (2E)-Octadecenoyl-[acp]. (3R)-3-Hydroxyoctadecanoyl-[acyl-carrier protein] <=> (2E)-Octadecenoyl-[acp] + H2O (R07764, EC 2.3.1.-, 4.2.1.-). Catalysed by 3-hydroxyacyl-[acyl-carrier-protein] dehydratase: fabZ_1, fabZ_2.
* (2E)-Octadecenoyl-[acp] <=> Octadecanoyl-[acyl-carrier protein]. (2E)-Octadecenoyl-[acp] + NADH + H+ <=> Octadecanoyl-[acyl-carrier protein] + NAD+ (R07765, EC 1.3.1.9). Catalysed by enoyl-[acyl-carrier protein] reductase I: fabI.
* Retinol <=> Retinal. Retinol + NAD+ <=> Retinal + NADH + H+ (R02124, EC 1.1.1.1). Catalysed by alcohol dehydrogenase, propanol-preferring: LuPra_01092, LuPra_02032.
* CoA <=> Acyl-carrier protein. CoA + Apo-[acyl-carrier protein] <=> Adenosine 3',5'-bisphosphate + Acyl-carrier protein (R01625, EC 2.7.8.-). Catalysed by 4'-phosphopantetheinyl transferase: psf-1 (LuPra_05647).
* Acyl-carrier protein <=> Pantetheine 4'-phosphate. Acyl-carrier protein + H2O <=> Pantetheine 4'-phosphate + Apo-[acyl-carrier protein] (R01623, EC 3.1.4.14). Catalysed by acyl carrier protein phosphodiesterase: acpH (LuPra_01773).
* Pantetheine 4'-phosphate <=> Dephospho-CoA. Dephospho-CoA + H2O <=> Pantetheine 4'-phosphate + AMP (R03036, EC 3.6.1.9). Catalysed by nucleoside triphosphate diphosphatase: mazG (LuPra_04381).

The pathway described above: Metabolic pathways - Luteitalea pratensis
KEGG pathway abac01100
